A KEGG organism pathway
Organism: Mycobacterium tuberculosis 7199-99 (Prokaryotes > Bacteria > Actinomycetota > Mycobacterium)
The steps and any description are KEGG's general ones. This genome's genes are matched to them by orthology.
Only part of this genome's gene assignments is listed here.

## Reactions
- 3-Hydroxyanthranilate => Cinnavalininate. 2 3-Hydroxyanthranilate + 4 Oxygen <=> Cinnavalininate + 2 Superoxide + 2 Hydrogen peroxide + 2 H+ (R02670, EC 1.11.1.21). Catalysed by catalase-peroxidase: MT7199_1935.
- Indole-3-acetaldehyde => Indole-3-acetate. Indole-3-acetaldehyde + NAD+ + H2O <=> Indole-3-acetate + NADH + H+ (R02678, EC 1.2.1.3). Catalysed by aldehyde dehydrogenase (NAD+): MT7199_0149, MT7199_0227, MT7199_0789.
- (Indol-3-yl)acetamide => Indole-3-acetate. (Indol-3-yl)acetamide + H2O <=> Indole-3-acetate + Ammonia (R03096, EC 3.5.1.4). Catalysed by amidase: MT7199_1292, MT7199_2394, MT7199_2921, MT7199_3214, MT7199_3423.
- 3-Hydroxykynurenamine => 4,8-Dihydroxyquinoline. 3-Hydroxykynurenamine + Oxygen <=> 4,8-Dihydroxyquinoline + Ammonia + Hydrogen peroxide (R04907, EC 1.4.3.4). Catalysed by monoamine oxidase: MT7199_3209.
- 2-Oxoadipate => Glutaryl-CoA. 2-Oxoadipate + CoA + NAD+ <=> Glutaryl-CoA + CO2 + NADH + H+ (R01933, EC 1.2.1.-). Catalysed by dihydrolipoyl dehydrogenase: lpdC (MT7199_0471).
- Glutaryl-CoA => Crotonoyl-CoA. Glutaryl-CoA + Electron-transferring flavoprotein <=> Crotonoyl-CoA + Reduced electron-transferring flavoprotein + CO2 (R02488, EC 1.3.8.6). Catalysed by glutaryl-CoA dehydrogenase: MT7199_0405.
- Crotonoyl-CoA => (S)-3-Hydroxybutanoyl-CoA. (S)-3-Hydroxybutanoyl-CoA <=> Crotonoyl-CoA + H2O (R03026, EC 4.2.1.17). Catalysed by enoyl-CoA hydratase: MT7199_1095, echA12 (MT7199_1503), MT7199_2517, MT7199_3073; 3-hydroxyacyl-CoA dehydrogenase / enoyl-CoA hydratase / 3-hydroxybutyryl-CoA epimerase: fadB (MT7199_0879).
- (S)-3-Hydroxybutanoyl-CoA => Acetoacetyl-CoA. (S)-3-Hydroxybutanoyl-CoA + NAD+ <=> Acetoacetyl-CoA + NADH + H+ (R01975, EC 1.1.1.35). Catalysed by 3-hydroxyacyl-CoA dehydrogenase / enoyl-CoA hydratase / 3-hydroxybutyryl-CoA epimerase: fadB.
- Acetoacetyl-CoA => Acetyl-CoA. 2 Acetyl-CoA <=> CoA + Acetoacetyl-CoA (R00238, EC 2.3.1.9). Catalysed by acetyl-CoA C-acetyltransferase: MT7199_0248, MT7199_0878, MT7199_0933, MT7199_1099, MT7199_1355, MT7199_1893, ltp3b (MT7199_3584), MT7199_3608, MT7199_3618.
- 5-Hydroxykynurenamine => 4,6-Dihydroxyquinoline. 5-Hydroxykynurenamine + H2O + Oxygen <=> 4,6-Dihydroxyquinoline + Ammonia + Hydrogen peroxide + H2O (R04908, EC 1.4.3.4). Catalysed by monoamine oxidase: MT7199_3209.
- Serotonin => 5-Hydroxyindoleacetaldehyde. Serotonin + H2O + Oxygen <=> 5-Hydroxyindoleacetaldehyde + Ammonia + Hydrogen peroxide (R02908, EC 1.4.3.4). Catalysed by monoamine oxidase: MT7199_3209.
- 5-Hydroxyindoleacetaldehyde => 5-Hydroxyindoleacetate. 5-Hydroxyindoleacetaldehyde + NAD+ + H2O <=> 5-Hydroxyindoleacetate + H+ + NADH (R04903, EC 1.2.1.3). Catalysed by aldehyde dehydrogenase (NAD+): MT7199_0149, MT7199_0227, MT7199_0789.
- Tryptamine => Indole-3-acetaldehyde. Tryptamine + H2O + Oxygen <=> Indole-3-acetaldehyde + Ammonia + Hydrogen peroxide (R02173, EC 1.4.3.4). Catalysed by monoamine oxidase: MT7199_3209.

The pathway described above: Tryptophan metabolism - Mycobacterium tuberculosis 7199-99
KEGG pathway mtub00380
Class: Metabolism > Amino acid metabolism
